Fatty Acid Degradation in Bacillus subtilis subsp. subtilis str. 168
Subsystem of iBsu1147R (tibbdc/ECMpy), a genome-scale metabolic model of Bacillus subtilis subsp. subtilis str. 168. It holds 6 reactions and 13 genes.
The model file names no subsystems; reactions are grouped by the subsystem or pathway that their identifiers have in BiGG, VMH, KEGG or MetaCyc, so a group may be only a fragment of its pathway.

1. Acyl-CoA dehydrogenase, short-chain specific (EC 1.3.99.2), EC 1.3.8.1
   Crotonoyl-CoA + H+ + NADH -> Butanoyl-CoA + NAD+  (cytosol)
   Genes: acdA [BSU37170] or fadE [BSU32820] or ydbM [BSU04520]

2. Enoyl-CoA hydratase (EC 4.2.1.17);enoyl-CoA hydratase(BSU17160);enoyl-CoA hydratase(BSU09880)
   (S)-3-Hydroxyhexadecanoyl-CoA <-> H2O + trans-Hexadec-2-enoyl-CoA  (cytosol)
   Genes: fadB [BSU28540] or pksH [BSU17160] or yhaR [BSU09880] or pksI [BSU17170]

3. Long-chain-fatty-acid--CoA ligase (EC 6.2.1.3);Acetoacetyl-CoA synthetase [leucine] (EC 6.2.1.16)|Long-chain-fatty-acid--CoA ligase (EC 6.2.1.3)(BSU18250)
   ATP + CoA + H+ + Tetradecanoic acid -> AMP + Pyrophosphate + Tetradecanoyl-CoA  (cytosol)
   Genes: lcfB [BSU10270] or yhfT [BSU10360] or lcfA [BSU28560] or ldeI [BSU18250] or pksJ [BSU17180] or ydaB [BSU04170]

4. Acyl-CoA dehydrogenase, short-chain specific (EC 1.3.99.2), EC 1.3.8.1
   H+ + trans-Hex-2-enoyl-CoA + NADH -> Hexanoyl-CoA + NAD+  (cytosol)
   Genes: acdA [BSU37170] or fadE [BSU32820] or ydbM [BSU04520]

5. Acyl-CoA dehydrogenase, short-chain specific (EC 1.3.99.2), EC 1.3.8.1
   H+ + NADH + trans-Oct-2-enoyl-CoA -> NAD+ + Octanoyl-CoA  (cytosol)
   Genes: acdA [BSU37170] or fadE [BSU32820] or ydbM [BSU04520]

6. Acyl-CoA dehydrogenase, short-chain specific (EC 1.3.99.2), EC 1.3.8.1
   H+ + NADH + trans-Tetradec-2-enoyl-CoA -> NAD+ + Tetradecanoyl-CoA  (cytosol)
   Genes: acdA [BSU37170] or fadE [BSU32820] or ydbM [BSU04520]